One subsystem of 195.3313 (emmamglass/Bacterial_Pathogens_GENRE_Database), a genome-scale metabolic model of Campylobacter coli: 24 reactions and 22 genes.
The model file names no subsystems; reactions are grouped by the subsystem or pathway that their identifiers have in BiGG, VMH, KEGG or MetaCyc, so a group may be only a fragment of its pathway.
The model names genes by KEGG entries, such as rru:Rru_A1505. These are probably homologs, not this organism's own genes.

1. Urea-1-carboxylate amidohydrolase, EC 3.5.1.54
   Allophanate + H2O + 3 H+ -> 2 CO2 + 2 NH3  (cytosol)
   Genes: rru:Rru_A1505 or acb:A1S_1269

2. L-erythro-4-Hydroxyglutamate:2-oxoglutarate aminotransferase, EC 2.6.1.1, 2.6.1.23
   (2S,4R)-2-amino-4-hydroxypentanedioate + 2-Oxoglutarate <-> (2R)-2-hydroxy-4-oxopentanedioate + L-Glutamate  (cytosol)
   Genes: ccc:G157_05110

3. ATP-L-glutamate 5-phosphotransferase, EC 2.7.2.11
   ATP + L-Glutamate <-> L-Glutamyl 5-phosphate + ADP  (cytosol)
   Genes: ccc:G157_08215

4. Glutamate-5-Semialdehyde Dehydrogenase, Glyoxysome, EC 1.2.1.41
   NADPH + H+ + L-Glutamyl 5-phosphate -> L-Glutamate5-semialdehyde + NADP + Phosphate  (cytosol)
   Genes: ccoi:YSU_06095

5. L-Glutamate 5-semialdehyde:NAD+ oxidoreductase, EC 1.2.1.88, 1.5.1.12
   H2O + NAD + L-Glutamate5-semialdehyde <-> NADH + L-Glutamate + 2 H+  (cytosol)
   Genes: ccc:G157_01370

6. Amino-Acid N-Acetyltransferase, EC 2.3.1.1
   Acetyl-CoA + L-Glutamate -> CoA + H+ + N-Acetyl-L-glutamate  (cytosol)
   Genes: ccc:G157_07580

7. ACETYLGLUTKIN-RXN, EC 2.7.2.8
   N-Acetyl-L-glutamate + ATP <-> ADP + n-acetylglutamyl-phosphate  (cytosol)
   Genes: ccc:G157_07575

8. N-Acetyl-G-Glutamyl-Phosphate Reductase, Irreversible, Mitochondrial, EC 1.2.1.38
   n-acetylglutamyl-phosphate + NADPH + H+ <-> 2-Acetamido-5-oxopentanoate + NADP + Phosphate  (cytosol)
   Genes: ccc:G157_07585

9. 2-N-acetyl-L-ornithine:2-oxoglutarate 5-aminotransferase, EC 2.6.1.11
   N-Acetylornithine + 2-Oxoglutarate <-> L-Glutamate + 2-Acetamido-5-oxopentanoate  (cytosol)
   Genes: ccoo:ATE51_03894

10. ARGDC, EC 4.1.1.19
   L-Arginine + H+ <-> Agmatine + CO2  (cytosol)
   Genes: ccc:G157_05100

11. AGMATINE-DEIMINASE-RXN, EC 3.5.3.12
   H2O + Agmatine -> NH3 + N-Carbamoylputrescine  (cytosol)
   Genes: ccc:G157_04515

12. N-Carbamoylputrescine amidohydrolase, EC 3.5.1.53
   N-Carbamoylputrescine + H2O + 2 H+ -> Putrescine + CO2 + NH3  (cytosol)
   Genes: ccc:G157_04505

13. Acetyl-Coa:Putrescine N-Acetyltransferase, EC 2.3.1.57
   Acetyl-CoA + Putrescine -> N-Acetylputrescine + CoA + H+  (cytosol)
   Genes: bcer:BCK_09865 or psn:Pedsa_0823 or fnu:FN1057

14. Carbamoyl-phosphate:L-ornithine carbamoyltransferase, EC 2.1.3.3
   Ornithine + Carbamoylphosphate -> Citrulline + Phosphate + H+  (cytosol)
   Genes: ccf:YSQ_04070

15. 4-Guanidinobutanamide amidohydrolase, EC 3.5.1.4
   4-Guanidinobutanamide + H2O -> 4-Guanidinobutanoate + NH3  (cytosol)
   Genes: vei:Veis_0353 or lagg:B0E33_10030

16. L-proline:(acceptor) oxidoreductase, EC 1.5.99.8
   L-Proline + A <-> 1-Pyrroline-5-carboxylate + AH2  (cytosol)
   Genes: ccc:G157_01370

17. 1-pyrroline-5-carboxylate reductase, EC 1.5.1.2
   NADP + L-Proline <-> NADPH + 2 H+ + 1-Pyrroline-5-carboxylate  (cytosol)
   Genes: ccc:G157_03555

18. 1-pyrroline-5-carboxylate reductase, EC 1.5.1.2
   NAD + L-Proline <-> NADH + 2 H+ + 1-Pyrroline-5-carboxylate  (cytosol)
   Genes: ccc:G157_03555

19. L-erythro-4-Hydroxyglutamate:NAD+ oxidoreductase, EC 1.5.1.12, 1.5.99.8
   4-Hydroxy-L-glutamate + NADH + 2 H+ <-> L-4-Hydroxyglutamatesemialdehyde + H2O + NAD  (cytosol)
   Genes: ccc:G157_01370

20. Proline Racemase, EC 5.1.1.4
   L-Proline -> D-Proline  (cytosol)
   Genes: hdi:HDIA_0807

21. carboxyspermidine carboxy-lyase (spermidine-forming), EC 4.1.1.-, 4.1.1.96
   (2S)-2-amino-5-[(3-aminopropyl)amino]pentanoate + H+ -> CO2 + Spermidine  (cytosol)
   Genes: ccq:N149_1463

22. carboxynorspermidine carboxy-lyase (norspermidine-forming), EC 4.1.1.-, 4.1.1.96
   (2S)-2-amino-4-[(3-aminopropyl)amino]butanoate + H+ -> Bis(3-aminopropyl)amine + CO2  (cytosol)
   Genes: ccq:N149_1463

23. HPROa, EC 1.5.1.2
   trans-4-Hydroxy-L-proline + NAD <-> NADH + 2 H+ + 3-Hydroxy-L-1-pyrroline-5-carboxylate  (cytosol)
   Genes: ccc:G157_03555

24. L-hydroxyproline dehydrogenase (NADP), EC 1.5.1.2
   NADP + trans-4-Hydroxy-L-proline <-> NADPH + 2 H+ + 3-Hydroxy-L-1-pyrroline-5-carboxylate  (cytosol)
   Genes: ccc:G157_03555

Subsystem: Arginine and proline metabolism